Pathway: Amino sugar and nucleotide sugar metabolism - Yersinia pestis Harbin 35 (biovar Medievalis)
KEGG pathway yph00520
Organism: Yersinia pestis Harbin 35 (biovar Medievalis) (Prokaryotes > Bacteria > Enterobacteria > Yersinia)
Projected from a reference pathway through KEGG orthologs, so not all of it need apply to this organism.
Class: Metabolism > Glycan biosynthesis and metabolism

UDP-GlcNAc biosynthesis, prokaryotes, Fru-6P => UDP-GlcNAc (module M00909, complete in this genome):
(1) D-Fructose 6-phosphate => D-Glucosamine 6-phosphate. L-Glutamine + D-Fructose 6-phosphate <=> L-Glutamate + D-Glucosamine 6-phosphate (R00768, EC 2.6.1.16). Catalysed by glutamine---fructose-6-phosphate transaminase (isomerizing): glmS (YPC_4642).
(2) D-Glucosamine 6-phosphate <=> alpha-D-Glucosamine 1-phosphate. alpha-D-Glucosamine 1-phosphate <=> D-Glucosamine 6-phosphate (R02060, EC 5.4.2.10). Catalysed by phosphoglucosamine mutase: glmM (YPC_0565).
(3) alpha-D-Glucosamine 1-phosphate => N-Acetyl-alpha-D-glucosamine 1-phosphate. Acetyl-CoA + alpha-D-Glucosamine 1-phosphate <=> CoA + N-Acetyl-alpha-D-glucosamine 1-phosphate (R05332, EC 2.3.1.157). Catalysed by bifunctional UDP-N-acetylglucosamine pyrophosphorylase / glucosamine-1-phosphate N-acetyltransferase: glmU (YPC_4643).
(4) N-Acetyl-alpha-D-glucosamine 1-phosphate => UDP-N-acetyl-alpha-D-glucosamine. UTP + N-Acetyl-alpha-D-glucosamine 1-phosphate <=> Diphosphate + UDP-N-acetyl-alpha-D-glucosamine (R00416, EC 2.7.7.23). Catalysed by bifunctional UDP-N-acetylglucosamine pyrophosphorylase / glucosamine-1-phosphate N-acetyltransferase: glmU.

UDP-Glc biosynthesis, Glc => UDP-Glc (module M00549, complete in this genome):
(1) alpha-D-Glucose => alpha-D-Glucose 6-phosphate. ATP + alpha-D-Glucose <=> ADP + alpha-D-Glucose 6-phosphate (R01786, EC 2.7.1.2). Catalysed by glucokinase: glk (YPC_1418).
(2) alpha-D-Glucose 6-phosphate <=> D-Glucose 1-phosphate. D-Glucose 1-phosphate <=> alpha-D-Glucose 6-phosphate (R00959, EC 5.4.2.2). Catalysed by phosphoglucomutase: pgm (YPC_3172).
(3) D-Glucose 1-phosphate <=> UDP-glucose. UTP + D-Glucose 1-phosphate <=> Diphosphate + UDP-glucose (R00289, EC 2.7.7.9). Catalysed by UTP--glucose-1-phosphate uridylyltransferase: galF (YPC_2610), galU (YPC_2611).

GDP-Man biosynthesis, Fru-6P => GDP-Man (module M01000, complete in this genome):
(1) D-Fructose 6-phosphate <=> D-Mannose 6-phosphate. D-Mannose 6-phosphate <=> D-Fructose 6-phosphate (R00772, EC 5.3.1.8). Catalysed by mannose-6-phosphate isomerase: manA (YPC_1895).
(2) D-Mannose 6-phosphate <=> D-Mannose 1-phosphate (R01818, EC 5.4.2.8). Catalysed by phosphomannomutase: manB2 (YPC_1649), manB (YPC_3379).
(3) D-Mannose 1-phosphate <=> GDP-mannose. GTP + D-Mannose 1-phosphate <=> Diphosphate + GDP-mannose (R00885, EC 2.7.7.13). Catalysed by mannose-1-phosphate guanylyltransferase: manC (YPC_3381).

UDP-Gal biosynthesis, Gal => UDP-Gal (module M00554, complete in this genome):
(1) alpha-D-Galactose => alpha-D-Galactose 1-phosphate. ATP + alpha-D-Galactose <=> ADP + alpha-D-Galactose 1-phosphate (R01092, EC 2.7.1.6). Catalysed by galactokinase: galK (YPC_1192).
(2) alpha-D-Galactose 1-phosphate <=> UDP-alpha-D-galactose. UDP-glucose + alpha-D-Galactose 1-phosphate <=> D-Glucose 1-phosphate + UDP-alpha-D-galactose (R00955, EC 2.7.7.12). Catalysed by UDPglucose--hexose-1-phosphate uridylyltransferase: galT (YPC_1193).

Further reactions:
  UDP-N-acetyl-alpha-D-glucosamine => UDP-N-acetyl-3-(1-carboxyvinyl)-D-glucosamine. Phosphoenolpyruvate + UDP-N-acetyl-alpha-D-glucosamine <=> UDP-N-acetyl-3-(1-carboxyvinyl)-D-glucosamine + Orthophosphate (R00660, EC 2.5.1.7). Catalysed by UDP-N-acetylglucosamine 1-carboxyvinyltransferase: murA (YPC_4283).
  1,6-Anhydro-N-acetyl-beta-muramate => N-Acetylmuramic acid 6-phosphate. ATP + 1,6-Anhydro-N-acetyl-beta-muramate + H2O <=> ADP + N-Acetylmuramic acid 6-phosphate (R12755, EC 2.7.1.170). Catalysed by anhydro-N-acetylmuramic acid kinase: anmK (YPC_2002).
  N-Acetyl-D-glucosamine => N-Acetyl-D-glucosamine 6-phosphate. ATP + N-Acetyl-D-glucosamine <=> ADP + N-Acetyl-D-glucosamine 6-phosphate (R01201, EC 2.7.1.59). Catalysed by N-acetylglucosamine kinase: YPC_1729.
  UDP-glucose <=> UDP-alpha-D-galactose (R00291, EC 5.1.3.2). Catalysed by UDP-glucose 4-epimerase: galE (YPC_1194).
  D-Glucosamine 6-phosphate => D-Fructose 6-phosphate. D-Glucosamine 6-phosphate + H2O <=> D-Fructose 6-phosphate + Ammonia (R00765, EC 3.5.99.6). Catalysed by glucosamine-6-phosphate deaminase: nagB (YPC_3239).
  UDP-N-acetyl-alpha-D-glucosamine <=> UDP-N-acetyl-D-mannosamine (R00420, EC 5.1.3.14). Catalysed by UDP-N-acetylglucosamine 2-epimerase (non-hydrolysing): rffE (YPC_0358).
  N-Acetyl-D-mannosamine => N-Acetyl-D-mannosamine 6-phosphate. ATP + N-Acetyl-D-mannosamine <=> ADP + N-Acetyl-D-mannosamine 6-phosphate (R02705, EC 2.7.1.60). Catalysed by N-acylmannosamine kinase: YPC_1358.
  N-Acetyl-D-mannosamine 6-phosphate <=> N-Acetyl-D-glucosamine 6-phosphate. N-Acetyl-D-glucosamine 6-phosphate <=> N-Acetyl-D-mannosamine 6-phosphate (R02087, EC 5.1.3.9). Catalysed by N-acylglucosamine-6-phosphate 2-epimerase: YPC_1356.
  N-Acetyl-D-glucosamine 6-phosphate => D-Glucosamine 6-phosphate. N-Acetyl-D-glucosamine 6-phosphate + H2O <=> D-Glucosamine 6-phosphate + Acetate (R02059, EC 3.5.1.25). Catalysed by N-acetylglucosamine-6-phosphate deacetylase: nagA (YPC_3240).
  N-Acetyl-D-glucosamine => N-Acetyl-D-glucosamine 6-phosphate. Protein N(pi)-phospho-L-histidine + N-Acetyl-D-glucosamine <=> Protein histidine + N-Acetyl-D-glucosamine 6-phosphate (R05199, EC 2.7.1.193). Catalysed by sugar PTS system EIIA component: crr (YPC_1390); N-acetylglucosamine PTS system EIICBA or EIICB component: nagE (YPC_3238).
  Chitobiose => N-Acetyl-D-glucosamine. Chitobiose + H2O <=> 2 N-Acetyl-D-glucosamine (R00022, EC 3.2.1.52). Catalysed by beta-N-acetylhexosaminidase: nagZ (YPC_1715).
  N-Acetylmuramic acid 6-phosphate <=> N-Acetyl-D-glucosamine 6-phosphate. (R)-Lactate + N-Acetyl-D-glucosamine 6-phosphate <=> N-Acetylmuramic acid 6-phosphate + H2O (R08555, EC 4.2.1.126). Catalysed by N-acetylmuramic acid 6-phosphate etherase: YPC_3123.
  N-Acetylmuramate => N-Acetylmuramic acid 6-phosphate. N-Acetylmuramate + Protein N(pi)-phospho-L-histidine <=> N-Acetylmuramic acid 6-phosphate + Protein histidine (R08559, EC 2.7.1.192). Catalysed by sugar PTS system EIIA component: crr.
  alpha-D-Glucose 6-phosphate <=> beta-D-Fructose 6-phosphate (R02740, EC 5.3.1.9). Catalysed by glucose-6-phosphate isomerase: pgi (YPC_0033).
  alpha-D-Glucose 6-phosphate <=> D-Fructose 6-phosphate (R13199, EC 5.3.1.9). Catalysed by glucose-6-phosphate isomerase: pgi.
  D-Glucose 1-phosphate <=> ADP-glucose. ATP + D-Glucose 1-phosphate <=> Diphosphate + ADP-glucose (R00948, EC 2.7.7.27). Catalysed by glucose-1-phosphate adenylyltransferase: YPC_4439.
  D-Glucose 1-phosphate <=> CDP-glucose. CTP + D-Glucose 1-phosphate <=> Diphosphate + CDP-glucose (R00956, EC 2.7.7.33). Catalysed by glucose-1-phosphate cytidylyltransferase: ddhA (YPC_3394).
  D-Mannose => D-Mannose 6-phosphate. Protein N(pi)-phospho-L-histidine + D-Mannose <=> Protein histidine + D-Mannose 6-phosphate (R02630, EC 2.7.1.191). Catalysed by mannose PTS system EIIAB component: YPC_2524; mannose PTS system EIIC component: manY (YPC_2525); mannose PTS system EIID component: manZ (YPC_2526).
  GDP-L-fucose <=> GDP-4-dehydro-6-deoxy-D-mannose. GDP-L-fucose + NADP+ <=> GDP-4-dehydro-6-deoxy-D-mannose + NADPH + H+ (R05692, EC 1.1.1.271). Catalysed by GDP-L-fucose synthase: GDP-L-fucose synthetase (YPC_3382).
  D-Fructose => D-Fructose 6-phosphate. ATP + D-Fructose <=> ADP + D-Fructose 6-phosphate (R00760, EC 2.7.1.4). Catalysed by fructokinase: mak (YPC_3495).
  D-Glucose => alpha-D-Glucose 6-phosphate. Protein N(pi)-phospho-L-histidine + D-Glucose <=> Protein histidine + alpha-D-Glucose 6-phosphate (R02738, EC 2.7.1.199). Catalysed by sugar PTS system EIIA component: crr; glucose PTS system EIICB or EIICBA component: ptsG (YPC_1707).

Other genes on the map:
  YPC_1355: putative N-acetylneuraminate lyase [K01639; EC 4.1.3.3]
  rffD (YPC_0359): UDP-N-acetyl-D-mannosamine dehydrogenase [K02472; EC 1.1.1.336]
  YPC_2055: bifunctional UDP-L-Ara4N formyltransferase/UDP-GlcA C-4'-decarboxylase [K10011; EC 2.1.2.13, 1.1.1.305]
  arnB (YPC_2057): UDP-4-amino-4-deoxy-L-arabinose alpha-ketoglutarate aminotransferase [K07806; EC 2.6.1.87]
  arnC (YPC_2056): Undecaprenyl-phosphate 4-amino-4-deoxy-L-arabinose transferase [K10012; EC 2.4.2.53]
  yfbH (YPC_2054): conserved protein [K13014; EC 3.5.1.-]
  YPC_3393: UDP-glucose 4-epimerase [K01709; EC 4.2.1.45]
  ddhC (YPC_3392): putative CDP-4-keto-6-deoxy-D-glucose-3-dehydratase [K12452; EC 1.17.1.1]
  YPC_3395: Na+-translocating NADH-quinone reductase subunit F [K00523; EC 1.17.1.1]
  prt (YPC_3391): paratose synthase [K12453; EC 1.1.1.342]

Modules complete in this genome:
  UDP-Glc biosynthesis, Glc => UDP-Glc (M00549)
  UDP-Gal biosynthesis, Gal => UDP-Gal (M00554)
  UDP-GlcNAc biosynthesis, prokaryotes, Fru-6P => UDP-GlcNAc (M00909)
  GDP-Man biosynthesis, Fru-6P => GDP-Man (M01000)
